One subsystem of Path2Models BMID000000141542, a genome-scale metabolic model of Brucella suis (strain ATCC 23445 / NCTC 10510): 23 reactions and 27 genes.
The model assigns no subsystems; reactions are grouped by the KEGG pathway of their KEGG reaction, so a group may be only a fragment of its pathway. Arrows are two-way because the pipeline did not curate directions.

1. pyruvate:pyruvate acetaldehydetransferase (decarboxylating), EC 2.2.1.6, 4.1.3.18
   H(+) + 2 pyruvate <-> CO(2) + 2-acetyllactate  (intracellular)
   Genes: BSUIS_A1439 or BSUIS_A1440 or MetaCyc_GJIC_1427_MONOMER or MetaCyc_GJIC_1428_MONOMER

2. 2,3-Dihydroxy-3-methylbutanoate:NADP+ oxidoreductase (isomerizing), EC 1.1.1.86
   H(+) + 2-acetyllactate + NADPH <-> NADP(+) + 2,3-dihydroxy-3-methylbutanoate  (intracellular)
   Genes: BSUIS_A1431 or MetaCyc_GJIC_1419_MONOMER

3. 2,3-Dihydroxy-3-methylbutanoate hydro-lyase, EC 4.2.1.9
   2,3-dihydroxy-3-methylbutanoate <-> H2O + 3-methyl-2-oxobutanoate  (intracellular)
   Genes: BSUIS_A0103 or BSUIS_B0933 or MetaCyc_GJIC_2936_MONOMER or MetaCyc_GJIC_102_MONOMER

4. 5,10-Methylenetetrahydrofolate:3-methyl-2-oxobutanoate hydroxymethyltransferase, EC 2.1.2.11
   (6R)-5,10-methylenetetrahydrofolate + H2O + 3-methyl-2-oxobutanoate <-> (6S)-5,6,7,8-tetrahydrofolate + 2-dehydropantoate  (intracellular)
   Genes: BSUIS_A0361 or MetaCyc_GJIC_358_MONOMER

5. (R)-Pantoate:NADP+ 2-oxidoreductase, EC 1.1.1.169
   H(+) + NADPH + 2-dehydropantoate <-> NADP(+) + (R)-pantoate  (intracellular)

6. (R)-Pantoate:beta-alanine ligase (AMP-forming), EC 6.3.2.1
   H(+) + diphosphate(3-) + AMP + (R)-pantothenate <-> beta-alanine zwitterion + ATP + (R)-pantoate  (intracellular)
   Genes: BSUIS_A0360 or MetaCyc_GJIC_357_MONOMER

7. L-aspartate 1-carboxy-lyase (beta-alanine-forming), EC 4.1.1.11, 4.1.1.15
   H(+) + L-aspartate(1-) <-> CO(2) + beta-alanine zwitterion  (intracellular)
   Genes: BSUIS_B0344

8. Pantothenate amidohydrolase, EC 3.5.1.22
   H2O + (R)-pantothenate <-> beta-alanine zwitterion + (R)-pantoate  (intracellular)
   Genes: BSUIS_A0360

9. (R)-4-phosphopantoate:beta-alanine ligase (AMP-forming), EC 6.3.2.36
   H(+) + diphosphate(3-) + AMP + (R)-4'-phosphopantothenate <-> beta-alanine zwitterion + (R)-4-phosphonatopantoate + ATP  (intracellular)
   Genes: MetaCyc_GJIC_3062_MONOMER

10. N-[(R)-4'-Phosphopantothenoyl]-L-cysteine carboxy-lyase, EC 4.1.1.36
   H(+) + N-[(R)-4-phosphonatopantothenoyl]-L-cysteinate <-> CO(2) + D-pantetheine 4'-phosphate  (intracellular)
   Genes: BSUIS_B1059 or MetaCyc_GJIC_3062_MONOMER

11. ATP:pantothenate 4'-phosphotransferase, EC 2.7.1.33, 2.7.1.34
   H(+) + D-pantetheine 4'-phosphate + ADP <-> pantetheine + ATP  (intracellular)
   Genes: BSUIS_A1929

12. ATP:pantetheine-4'-phosphate adenylyltransferase, EC 2.7.7.3
   H(+) + ATP + D-pantetheine 4'-phosphate <-> diphosphate(3-) + 3'-dephospho-CoA(2-)  (intracellular)
   Genes: BSUIS_A1142 or MetaCyc_GJIC_1133_MONOMER

13. ATP:dephospho-CoA 3'-phosphotransferase, EC 2.7.1.24
   H(+) + CoA + ADP <-> ATP + 3'-dephospho-CoA(2-)  (intracellular)
   Genes: BSUIS_A1911 or MetaCyc_GJIC_1901_MONOMER

14. Dephospho-CoA nucleotidohydrolase, EC 3.6.1.9
   H2O + 3'-dephospho-CoA(2-) <-> 2 H(+) + AMP + D-pantetheine 4'-phosphate  (intracellular)
   Genes: BSUIS_A1142

15. [Acyl-carrier-protein] 4'-pantetheine-phosphohydrolase, EC 3.1.4.14
   H2O + holo-[acyl-carrier protein] <-> apo-[acyl-carrier protein] + D-pantetheine 4'-phosphate  (intracellular)

16. CoA:apo-[acyl-carrier-protein] pantetheinephosphotransferase, EC 2.7.8.-, 2.7.8.7
   CoA + apo-[acyl-carrier protein] <-> adenosine 3',5'-bisphosphate + holo-[acyl-carrier protein]  (intracellular)
   Genes: BSUIS_A0687 or MetaCyc_GJIC_680_MONOMER

17. (R)-4'-Phosphopantothenate:L-cysteine ligase, EC 6.3.2.5
   H(+) + diphosphate(3-) + AMP + N-[(R)-4-phosphonatopantothenoyl]-L-cysteinate <-> ATP + (R)-4'-phosphopantothenate + L-cysteine zwitterion  (intracellular)
   Genes: BSUIS_B1059

18. (R)-4'-Phosphopantothenate:L-cysteine ligase, EC 6.3.2.5
   (R)-4'-phosphopantothenate + L-cysteine zwitterion + CTP(3-) <-> H(+) + diphosphate(3-) + CMP + N-[(R)-4-phosphonatopantothenoyl]-L-cysteinate  (intracellular)
   Genes: BSUIS_B1059 or MetaCyc_GJIC_3062_MONOMER

19. ATP:pantothenate 4'-phosphotransferase, EC 2.7.1.33
   H(+) + N-[(R)-4-phosphonatopantothenoyl]-L-cysteinate + ADP <-> ATP + N-[(R)-pantothenoyl]-L-cysteinate  (intracellular)
   Genes: BSUIS_A1929

20. ATP:pantothenate 4'-phosphotransferase, EC 2.7.1.33
   H(+) + (R)-4'-phosphopantothenate + ADP <-> ATP + (R)-pantothenate  (intracellular)
   Genes: BSUIS_A1929 or MetaCyc_GJIC_1919_MONOMER

21. L-Valine:2-oxoglutarate aminotransferase, EC 2.6.1.42, 2.6.1.6
   3-methyl-2-oxobutanoate + L-glutamate <-> L-valine zwitterion + 2-oxoglutarate  (intracellular)

22. 5,6-Dihydrouracil:NAD+ oxidoreductase, EC 1.3.1.1
   H(+) + NADH(2-) + uracil <-> 5,6-dihydrouracil + NAD(+)  (intracellular)
   Genes: MetaCyc_GJIC_304_MONOMER

23. 5,6-Dihydrouracil amidohydrolase, EC 3.5.2.2
   H2O + 5,6-dihydrouracil <-> H(+) + N-carbamoyl-beta-alaninate  (intracellular)
   Genes: BSUIS_A0302

Subsystem: Pantothenate and CoA biosynthesis